Glycolysis/gluconeogenesis in Streptococcus agalactiae SS1014
Subsystem of AGORA2 Streptococcus agalactiae SS1014, a genome-scale metabolic model of Streptococcus agalactiae SS1014, version 2.01. It holds 34 reactions and 49 genes.

1. 6-phospho-beta-glucosidase, EC 3.2.1.86
   H2O + Salicin 6-phosphate => 2-(Hydroxymethyl)phenol + D-Glucose 6-phosphate  (cytosol)
   Genes: WP_032461584.1 or GBS1014_RS04360 or GBS1014_RS05665 or WP_000215675.1

2. alpha-D-Glucose 6-phosphate ketol-isomerase, EC 5.3.1.9
   D-Glucose 6-phosphate <=> beta-D-glucose 6-phosphate  (cytosol)
   Genes: GBS1014_RS07345 or QOR44_RS02235

3. beta-D-Glucose 6-phosphate ketol-isomerase, EC 5.3.1.9
   beta-D-glucose 6-phosphate <=> D-Fructose 6-phosphate  (cytosol)
   Genes: GBS1014_RS07345 or QOR44_RS02235

4. Phosphofructokinase, EC 2.7.1.11
   ATP + D-Fructose 6-phosphate => ADP + D-Fructose 1,6-bisphosphate + H+  (cytosol)
   Genes: 1266070.3.910_22.peg

5. Fructose-Bisphosphate Aldolase, EC 4.1.2.13
   D-Fructose 1,6-bisphosphate <=> Dihydroxyacetone phosphate + Glyceraldehyde 3-phosphate  (cytosol)
   Genes: 1266070.3.127_5.peg

6. Triose-Phosphate Isomerase, EC 5.3.1.1
   Dihydroxyacetone phosphate <=> Glyceraldehyde 3-phosphate  (cytosol)
   Genes: 1266070.3.761_45.peg

7. glyceraldehyde-3-phosphate dehydrogenase (NADP+) irreversible
   Glyceraldehyde 3-phosphate + H2O + NADP+ => 3-Phospho-D-glycerate + 2 H+ + NADPH  (cytosol)
   Genes: GBS1014_RS05525

8. Phosphoglycerate Kinase, EC 2.7.2.3
   3-Phospho-D-glycerate + ATP <=> 3-Phospho-D-glyceroyl phosphate + ADP  (cytosol)
   Genes: 1266070.3.1643_30.peg

9. Glyceraldehyde-3-Phosphate Dehydrogenase, EC 1.2.1.12, 1.2.1.59
   Glyceraldehyde 3-phosphate + NAD+ + phosphate <=> 3-Phospho-D-glyceroyl phosphate + H+ + NADH  (cytosol)

10. D-Glyceraldehyde-3-phosphate:NADP+ oxidoreductase(phosphorylating), EC 1.2.1.13, 1.2.1.59
   Glyceraldehyde 3-phosphate + NADP+ + phosphate <=> 3-Phospho-D-glyceroyl phosphate + H+ + NADPH  (cytosol)
   Genes: 1266070.3.821_12.peg

11. Phosphoglycerate Mutase, EC 5.4.2.1, 5.4.2.11, 5.4.2.12
   D-Glycerate 2-phosphate <=> 3-Phospho-D-glycerate  (cytosol)
   Genes: 1266070.3.762_33.peg

12. Fructose-Bisphosphatase, EC 3.1.3.11
   D-Fructose 1,6-bisphosphate + H2O => D-Fructose 6-phosphate + phosphate  (cytosol)
   Genes: 1266070.3.530_9.peg

13. Glucose-6-Phosphate Isomerase, EC 5.3.1.9
   D-Glucose 6-phosphate <=> D-Fructose 6-phosphate  (cytosol)
   Genes: 1266070.3.400_27.peg

14. Phosphoglucomutase, EC 5.4.2.2, 5.4.2.5, 5.4.2.8
   D-Glucose 1-phosphate <=> D-Glucose 6-phosphate  (cytosol)
   Genes: GBS1014_RS04525 or WP_000222544.1 or QOR44_RS02715

15. Salicin 6 phosphate glucohydrolase, EC 3.2.1.86
   H2O + Salicin 6-phosphate => 2-(Hydroxymethyl)phenol + beta-D-glucose 6-phosphate  (cytosol)
   Genes: (WP_000215675.1 or GBS1014_RS05665 or GBS1014_RS04360 or WP_032461584.1) or (WP_032461584.1 or GBS1014_RS04360 or GBS1014_RS05665 or WP_000215675.1)

16. Arbutin 6-phosphate glucohydrolase, EC 3.2.1.86
   Arbutin 6-phosphate + H2O => D-Glucose 6-phosphate + Hydroquinone  (cytosol)
   Genes: WP_032461584.1 or GBS1014_RS04360 or GBS1014_RS05665 or WP_000215675.1

17. Arbutin 6-phosphate glucohydrolase, EC 3.2.1.86
   Arbutin 6-phosphate + H2O => beta-D-glucose 6-phosphate + Hydroquinone  (cytosol)
   Genes: (WP_032461584.1 or GBS1014_RS04360 or GBS1014_RS05665 or WP_000215675.1) or (GBS1014_RS05665 or WP_000215675.1 or WP_032461584.1 or GBS1014_RS04360)

18. alcohol dehydrogenase (ethanol), EC 1.1.1.1, 1.1.1.71
   Ethanol + NAD+ <=> Acetaldehyde + H+ + NADH  (cytosol)
   Genes: (GBS1014_RS09025 or GBS1014_RS09020 or QOR44_RS07990) or (GBS1014_RS09020 or GBS1014_RS09025 or QOR44_RS07990)

19. Aldehyde Dehydrogenase (Acetaldehyde, NAD), EC 1.2.1.3, 1.2.1.5
   Acetaldehyde + H2O + NAD+ => Acetate + 2 H+ + NADH  (cytosol)
   Genes: WP_000323650.1

20. Acetyl Coenzyme A Synthetase, EC 6.2.1.1
   Acetate + ATP + CoA => Acetyl-CoA + AMP + Diphosphate  (cytosol)

21. pyruvate dehydrogenase (dihydrolipoamide) reversible, EC 2.3.1.12
   S-Acetyldihydrolipoamide + CoA <=> Acetyl-CoA + dihydrolipoamide  (cytosol)
   Genes: GBS1014_RS05250

22. pyruvate dehydrogenase (dihydrolipoamide dehydrogenase), EC 1.8.1.4
   dihydrolipoamide + NAD+ => H+ + lipoamide + NADH  (cytosol)
   Genes: GBS1014_RS05245 or GBS1014_RS08740

23. aldehyde dehydrogenase D glyceraldehyde NAD
   D-Glyceraldehyde + H2O + NAD+ => D-glycerate + 2 H+ + NADH  (cytosol)
   Genes: WP_000323650.1

24. 6-phospho-beta-glucosidase, EC 3.2.1.86
   6-Phospho-beta-D-glucosyl-(1,4)-D-glucose + H2O => D-Glucose 6-phosphate + D-glucose  (cytosol)
   Genes: (WP_000215675.1 or GBS1014_RS05665 or GBS1014_RS04360 or WP_032461584.1) or (GBS1014_RS04360 or WP_032461584.1 or WP_000215675.1 or GBS1014_RS05665)

25. aldose 1-epimerase (glucose), reversible, EC 5.1.3.3
   beta D-glucose <=> D-glucose  (cytosol)
   Genes: GBS1014_RS07205 or GBS1014_RS07200 or WP_000119700.1

26. Hexokinase (D-Glucose:ATP), EC 2.7.1.1, 2.7.1.2
   ATP + D-glucose => ADP + D-Glucose 6-phosphate + H+  (cytosol)
   Genes: GBS1014_RS07060 or QOR44_RS02610

27. Enolase, EC 4.2.1.11
   D-Glycerate 2-phosphate <=> H2O + Phosphoenolpyruvate  (cytosol)
   Genes: 1266070.3.575_3.peg

28. Pyruvate Kinase, EC 2.7.1.40
   ADP + H+ + Phosphoenolpyruvate => ATP + Pyruvate  (cytosol)
   Genes: 1266070.3.911_36.peg

29. L-Lactate Dehydrogenase, EC 1.1.1.27
   L-lactate + NAD+ <=> H+ + NADH + Pyruvate  (cytosol)
   Genes: (QOR44_RS04470 or WP_000197055.1 or GBS1014_RS05005 or GBS1014_RS08660) or (QOR44_RS04470 or GBS1014_RS08660 or GBS1014_RS05005 or WP_000197055.1)

30. Pyruvate,phosphate dikinase., EC 2.7.9.1
   ATP + phosphate + Pyruvate => AMP + H+ + Phosphoenolpyruvate + Diphosphate  (cytosol)
   Genes: GBS1014_RS02010 or WP_000448264.1

31. fructose-1-phosphate kinase, EC 2.7.1.56
   ATP + D-Fructose 1-phosphate => ADP + D-Fructose 1,6-bisphosphate + H+  (cytosol)
   Genes: ((GBS1014_RS03465 or WP_000640758.1) and (WP_000604245.1 or GBS1014_RS01115)) or (WP_000136464.1 or GBS1014_RS07220)

32. glucose-1-phosphate adenylyltransferase, EC 2.7.7.27
   ATP + D-Glucose 1-phosphate + H+ => ADP alpha-D-glucoside(2-) + Diphosphate  (cytosol)
   Genes: GBS1014_RS05375 and (WP_000787290.1 or GBS1014_RS05380)

33. ATPD-glucose 6-phosphotransferase, EC 2.7.1.1
   ATP + beta D-glucose => ADP + beta-D-glucose 6-phosphate + H+  (cytosol)
   Genes: GBS1014_RS07060 or QOR44_RS02610

34. Phosphofructokinase, EC 2.7.1.11
   ATP + D-Tagatose 6-phosphate => ADP + H+ + D-Tagatose 1,6-biphosphate  (cytosol)
   Genes: ((GBS1014_RS03465 or WP_000640758.1) and (WP_000604245.1 or GBS1014_RS01115)) or GBS1014_RS05090 or GBS1014_RS01315 or (WP_000136464.1 or GBS1014_RS07220)

Genes: WP_032461584.1, GBS1014_RS04360, GBS1014_RS05665, WP_000215675.1, GBS1014_RS09025, GBS1014_RS09020, QOR44_RS07990, WP_000323650.1, GBS1014_RS05525, 1266070.3.575_3.peg, 1266070.3.127_5.peg, 1266070.3.530_9.peg, GBS1014_RS03465, WP_000640758.1, WP_000604245.1, GBS1014_RS01115, WP_000136464.1, GBS1014_RS07220, GBS1014_RS07345, QOR44_RS02235, GBS1014_RS07205, GBS1014_RS07200, WP_000119700.1, 1266070.3.821_12.peg, GBS1014_RS05375, WP_000787290.1, GBS1014_RS05380, GBS1014_RS07060, QOR44_RS02610, QOR44_RS04470, WP_000197055.1, GBS1014_RS05005, GBS1014_RS08660, GBS1014_RS05250, GBS1014_RS05245, GBS1014_RS08740, 1266070.3.910_22.peg, GBS1014_RS05090, GBS1014_RS01315, 1266070.3.400_27.peg, 1266070.3.1643_30.peg, 1266070.3.762_33.peg, GBS1014_RS04525, WP_000222544.1, QOR44_RS02715, GBS1014_RS02010, WP_000448264.1, 1266070.3.911_36.peg, 1266070.3.761_45.peg